Lactobacillus_delbrueckii_subsp_bulgaricus_ATCC_BAA_365 (opencobra/cobratoolbox): Galactose metabolism
Organism: Lactobacillus delbrueckii
5 reactions and 3 genes.

reaction | equation | compartment | EC | gene rule | PMID
b-galactosidase | Water + Lactose -> D-Galactose + D-glucose | cytosol | 3.2.1.108, 3.2.1.23 | 321956.5.peg.960 | -
Galactokinase | ATP + D-Galactose -> ADP + (2R,3R,4S,5R,6R)-3,4,5-trihydroxy-6-(hydroxymethyl)oxan-2-yl phosphate + proton | cytosol | - | - | -
UDPglucose-Hexose-1-Phosphate Uridylyltransferase | (2R,3R,4S,5R,6R)-3,4,5-trihydroxy-6-(hydroxymethyl)oxan-2-yl phosphate + UDPglucose <-> D-Glucose 1-phosphate + UDP-D-galactose(2-) | cytosol | 2.7.7.12 | - | -
UTP-Glucose-1-Phosphate Uridylyltransferase | D-Glucose 1-phosphate + proton + UTP <-> Diphosphate + UDPglucose | cytosol | - | 321956.5.peg.442 | -
UDPglucose 4-Epimerase | UDPglucose <-> UDP-D-galactose(2-) | cytosol | 5.1.3.2 | 321956.5.peg.1430 | -

Genes: 321956.5.peg.442, 321956.5.peg.960, 321956.5.peg.1430